NP_bin_49_pep (JianfengLiu1/Biohydrogen_GEMs_iMeta): Pyrimidine metabolism
Organism: an organism or community that the file does not name
17 reactions and 2 genes.
The model file names no subsystems; reactions are grouped by the subsystem or pathway that their identifiers have in BiGG, VMH, KEGG or MetaCyc, so a group may be only a fragment of its pathway.

1. DATP:uridine 5'-phosphotransferase (DATUP), EC 2.7.1.48
   DATP + Uridine -> DADP + H+ + UMP  (cytosol)
   Genes: NP_bin_49_GM000572

2. DCMP deaminase (DCMPDA), EC 3.5.4.12
   DCMP + H2O + H+ -> DUMP + Ammonium  (cytosol)
   Genes: NP_bin_49_GM000949

3. Thymidylate synthase (FAD dependent) (TMDS3), EC 2.1.1.148
   DUMP + H+ + 5,10-Methylenetetrahydrofolate + NADPH -> DTMP + NADP+ + 5,6,7,8-Tetrahydrofolate  (cytosol)

4. DCTP:uridine 5'-phosphotransferase (DCTUP), EC 2.7.1.48
   DCTP + Uridine -> DCDP + H+ + UMP  (cytosol)
   Genes: NP_bin_49_GM000572

5. DGTP:uridine 5'-phosphotransferase (DGTUP), EC 2.7.1.48
   DGTP + Uridine -> DGDP + H+ + UMP  (cytosol)
   Genes: NP_bin_49_GM000572

6. DTTP:uridine 5'-phosphotransferase (DTTUP), EC 2.7.1.48
   DTTP + Uridine -> DTDP + H+ + UMP  (cytosol)
   Genes: NP_bin_49_GM000572

7. DUTP:uridine 5'-phosphotransferase (DUTUP), EC 2.7.1.48
   DUTP + Uridine -> DUDP + H+ + UMP  (cytosol)
   Genes: NP_bin_49_GM000572

8. DUTP:cytidine 5'-phosphotransferase (DUTCP), EC 2.7.1.48
   Cytidine + DUTP <-> CMP + DUDP + H+  (cytosol)
   Genes: NP_bin_49_GM000572

9. Pyrimidine-nucleoside phosphorylase (cytosine) (PYNP1), EC 2.4.2.2
   Cytosine + Alpha-D-Ribose 1-phosphate <-> Cytidine + Phosphate  (cytosol)

10. DATP:cytidine 5'-phosphotransferase (DATCY), EC 2.7.1.48
   Cytidine + DATP -> CMP + DADP + H+  (cytosol)
   Genes: NP_bin_49_GM000572

11. DCTP:cytidine 5'-phosphotransferase (DCTCP), EC 2.7.1.48
   Cytidine + DCTP -> CMP + DCDP + H+  (cytosol)
   Genes: NP_bin_49_GM000572

12. DGTP:cytidine 5'-phosphotransferase (DGTCY), EC 2.7.1.48
   Cytidine + DGTP -> CMP + DGDP + H+  (cytosol)
   Genes: NP_bin_49_GM000572

13. DTTP:cytidine 5'-phosphotransferase (DTTGY), EC 2.7.1.48
   Cytidine + DTTP -> CMP + DTDP + H+  (cytosol)
   Genes: NP_bin_49_GM000572

14. ITP:cytidine 5'-phosphotransferase (ITCY), EC 2.7.1.48
   Cytidine + ITP -> CMP + H+ + IDP  (cytosol)
   Genes: NP_bin_49_GM000572

15. UTP:cytidine 5'-phosphotransferase (UTCY), EC 2.7.1.48
   Cytidine + UTP -> CMP + H+ + UDP  (cytosol)
   Genes: NP_bin_49_GM000572

16. Uridine kinase (ITP:Uridine) (URIK3), EC 2.7.1.48
   ITP + Uridine -> H+ + IDP + UMP  (cytosol)
   Genes: NP_bin_49_GM000572

17. UTP:uridine 5'-phosphotransferase (UTUP), EC 2.7.1.48
   Uridine + UTP -> H+ + UDP + UMP  (cytosol)
   Genes: NP_bin_49_GM000572